Cardiolipin Biosynthesis CL(20:4(5Z,8Z,11Z,14Z)/20:5(5Z,8Z,11Z,14Z,17Z)/14:0/20:3(11Z,14Z,17Z)) (SMP0251894)

Organism: Homo sapiens
Category: Metabolite Pathway / Metabolic

Reactions among these elements:
1. Dihydroxyacetone phosphate + NADH => Glycerol 3-phosphate + NAD; catalysed by Glycerol-3-phosphate dehydrogenase [NAD(+)], cytoplasmic (GPD1)
2. CDP-DG(20:4(5Z,8Z,11Z,14Z)/20:5(5Z,8Z,11Z,14Z,17Z)) + Glycerol 3-phosphate => PGP(20:4(5Z,8Z,11Z,14Z)/20:5(5Z,8Z,11Z,14Z,17Z)) + Cytidine monophosphate; catalysed by CDP-diacylglycerol--glycerol-3-phosphate 3-phosphatidyltransferase, mitochondrial
3. Arachidonyl-CoA + Glycerol 3-phosphate => Coenzyme A + LysoPA(20:4(5Z,8Z,11Z,14Z)/0:0); catalysed by Glycerol-3-phosphate acyltransferase (GPAM)
4. LysoPA(20:4(5Z,8Z,11Z,14Z)/0:0) + Eicosapentaenoyl-CoA => Coenzyme A + PA(20:4(5Z,8Z,11Z,14Z)/20:5(5Z,8Z,11Z,14Z,17Z)); catalysed by 1-Acyl-sn-glycerol-3-phosphate acyltransferase epsilon

Proteins:
Glycerol-3-phosphate dehydrogenase [NAD(+)], cytoplasmic (GPD1, P21695); 1-Acyl-sn-glycerol-3-phosphate acyltransferase epsilon (AGPAT5, Q9NUQ2); Phosphatidate cytidylyltransferase 2 (CDS2, O95674); CDP-diacylglycerol--glycerol-3-phosphate 3-phosphatidyltransferase, mitochondrial (PGS1, Q32NB8); Phosphatidylglycerophosphatase and protein-tyrosine phosphatase 1 (PTPMT1, Q8WUK0); Cardiolipin synthase (CRLS1, Q9UJA2); Glycerol-3-phosphate acyltransferase

Genes in the diagram:
GPAM

Metabolites:
Arachidonyl-CoA; CDP-DG(20:4(5Z,8Z,11Z,14Z)/20:5(5Z,8Z,11Z,14Z,17Z)); Coenzyme A; Cytidine monophosphate; Cytidine triphosphate; Dihydroxyacetone phosphate; Eicosapentaenoyl-CoA; Glycerol 3-phosphate; Hydrogen Ion; LysoPA(20:4(5Z,8Z,11Z,14Z)/0:0); NAD; NADH; PA(20:4(5Z,8Z,11Z,14Z)/20:5(5Z,8Z,11Z,14Z,17Z)); PG(16:0/16:0); PGP(20:4(5Z,8Z,11Z,14Z)/20:5(5Z,8Z,11Z,14Z,17Z)); Phosphate; Pyrophosphate; Water

Description:
Cardiolipin (CL) is an important component of the inner mitochondrial membrane where it constitutes about 20% of the total lipid composition. It is essential for the optimal function of numerous enzymes that are involved in mitochondrial energy metabolism (Wikipedia). Cardiolipin biosynthesis occurs mainly in the mitochondria, but there also exists an alternative synthesis route for CDP-diacylglycerol that takes place in the endoplasmic reticulum. This second route may supplement this pathway. All membrane-localized enzymes are coloured dark green in the image. First, dihydroxyacetone phosphate (or glycerone phosphate) from glycolysis is used by the cytosolic enzyme glycerol-3-phosphate dehydrogenase [NAD(+)] to synthesize sn-glycerol 3-phosphate. Second, the mitochondrial outer membrane enzyme glycerol-3-phosphate acyltransferase esterifies an acyl-group to the sn-1 position of sn-glycerol 3-phosphate to form 1-acyl-sn-glycerol 3-phosphate (lysophosphatidic acid or LPA). Third, the enzyme 1-acyl-sn-glycerol-3-phosphate acyltransferase converts LPA into phosphatidic acid (PA or 1,2-diacyl-sn-glycerol 3-phosphate) by esterifying an acyl-group to the sn-2 position of the glycerol backbone. PA is then transferred to the inner mitochondrial membrane to continue cardiolipin synthesis. Fourth, magnesium-dependent phosphatidate cytidylyltransferase catalyzes the conversion of PA into CDP-diacylglycerol. Fifth, CDP-diacylglycerol--glycerol-3-phosphate 3-phosphatidyltransferase synthesizes phosphatidylglycerophosphate (PGP). Sixth, phosphatidylglycerophosphatase and protein-tyrosine phosphatase dephosphorylates PGP to form phosphatidylglycerol (PG). Last, cardiolipin synthase catalyzes the synthesis of cardiolipin by transferring a phosphatidyl group from a second CDP-diacylglycerol to PG. It requires a divalent metal cation cofactor.

References:
PMID 16678169, PMID 21173190, PMID 22409430, PMID 18238778, PMID 24549054, PMID 7772607, PMID 14702039, PMID 17974005